AGORA2 Campylobacter jejuni subsp jejuni LMG 23216, a genome-scale metabolic model of Campylobacter jejuni subsp jejuni LMG 23216: subsystems with one or two reactions

Ascorbate and aldarate metabolism
- 2-Dehydro-3-deoxy-L-pentonate => 2,5-Dioxopentanoate + H2O in the cytosol. 2-Dehydro-3-deoxy-L-arabinonate hydro-lyase (EC 4.2.1.43), encoded by WP_002871484.1 or CJE100_RS00815.
- L-gulono-1,4-lactone + H2O <=> L-gulonate + H+ in the cytosol. L-Gulono-1,4-lactone lactonohydrolase, encoded by WP_002870736.1.

Benzoate degradation
- 2-Hydroxymuconate <=> 4-Oxalocrotonate in the cytosol. 4-oxalocrotonate tautomerase (EC 5.3.2.6), encoded by CJE100_RS04660.
- 2-Carboxy-2,5-dihydro-5-oxofuran-2-acetate + H+ => 5-Oxo-4,5-dihydrofuran-2-acetate + CO2 in the cytosol. 4-carboxymuconolactone decarboxylase (EC 4.1.1.44), encoded by WP_002870976.1.

Steroid metabolism
- Acetyl-CoA + cortisol <=> CoA + Hydrocortisone acetate in the cytosol. Acetyl-CoA:cortisol O-acetyltransferase, encoded by WP_002871442.1.

Atrazine degradation
- Biuret + H2O <=> Allophanate + Ammonium in the cytosol. biuret amidohydrolase, encoded by CJE100_RS05830 or WP_002870676.1.
- Biuret + H2O + H+ <=> CO2 + Ammonium + Urea in the cytosol. Biuret amidohydrolase, encoded by CJE100_RS05830 or WP_002870676.1.

Transport, extracellular
- Benzamide [extracellular space] <=> Benzamide [periplasm]. Benzamide diffusion extracellular to periplasm, no gene assigned.
- Orotate [extracellular space] <=> Orotate [periplasm]. Orotate diffusion extracellular to periplasm, no gene assigned.

C5-branched dibasic acid metabolism
- (3S)-Citryl-CoA <=> Acetyl-CoA + H+ + Oxaloacetate in the cytosol. (3S)-citryl-CoA oxaloacetate-lyase (acetyl-CoA-forming), encoded by WP_032599201.1.

Toluene degradation
- 4-Methylmuconolactone <=> 3-Methylmuconolactone in the cytosol. 4-Carboxymethyl-4-methylbut-2-en-1,4-olide methylmutase, encoded by WP_002871310.1.

Nitrogen metabolism
- 6 Reduced ferredoxin + 4 H+ + 2 Nitrite => 6 Oxidized ferredoxin + 4 H2O + 2 Ammonium in the cytosol. Ferredoxin--nitrite reductase, irreversible, no gene assigned.

tRNA Charging
- L-Glutamyl-tRNA(Glu) + H+ + NADPH => L-Glutamate 1-semialdehyde + NADP+ + tRNA (Glu) in the cytosol. glutamyl-tRNA reductase (EC 1.2.1.70), encoded by CJE100_RS04060 or WP_002861264.1.
- ATP + L-glutamate + tRNA (Glu) => AMP + L-Glutamyl-tRNA(Glu) + Diphosphate in the cytosol. Glutamyl-tRNA synthetase (EC 6.1.1.17), encoded by CJE100_RS03480.

Geraniol degradation
- ATP + cis-Geranyl-CoA + Bicarbonate <=> ADP + H+ + Isohexenyl-glutaconyl-CoA + phosphate in the cytosol. geranoyl-CoA:carbon-dioxide ligase (ADP-forming), encoded by CJE100_RS00680.
- H2O + NAD+ + trans-Citral <=> Geranic acid + 2 H+ + NADH in the cytosol. geranial:NAD+ oxidoreductase, encoded by CJE100_RS06400 or WP_002870587.1.

N-glycan metabolism
- dolichyl phosphate(2-) + GDP-alpha-D-mannose(2-) => Dolichyl phosphate D-mannose, human liver homolog + GDP in the cytosol. GDPmannose:Dolichyl-Phosphate O-Beta-D-Mannosyltransferase (EC 2.4.1.83), no gene assigned.

Taurine and hypotaurine metabolism
- L-cysteate(1-) + H+ => CO2 + Taurine in the cytosol. 3-Sulfoalanine Carboxy-Lyase (EC 4.1.1.15, 4.1.1.29), encoded by CJE100_RS01060 or WP_002871443.1.
- L-arginine + Taurine <=> Ornithine + Taurocyamine in the cytosol. L-arginine:taurine amidinotransferase, encoded by WP_002870850.1 or CJE100_RS04710.

Limonene and pinene degradation
- cis-2-Methyl-5-isopropylhexa-2,5-dienal + H2O + NAD+ <=> cis-2-Methyl-5-isopropylhexa-2,5-dienoic acid + 2 H+ + NADH in the cytosol. cis-2-Methyl-5-isopropylhexa-2,5-dienal dehydrogenase, encoded by WP_002870587.1 or CJE100_RS06400.
- H2O + NAD+ + trans-2-Methyl-5-isopropylhexa-2,5-dienal <=> 2 H+ + NADH + trans-2-Methyl-5-isopropylhexa-2,5-dienoic acid in the cytosol. trans-2-Methyl-5-isopropylhexa-2,5-dienal dehydrogenase, encoded by WP_002870587.1 or CJE100_RS06400.

Naphthalene degradation
- 2-Methylnaphthalene + Fumarate => Naphthyl-2-methyl-succinic acid in the cytosol. Spore photoproduct lyase (EC 4.1.99.-), encoded by WP_002870925.1.

Oxidative phosphorylation
- H2O + Diphosphate => H+ + 2 phosphate in the cytosol. Inorganic Diphosphatase (EC 3.6.1.1), encoded by CJE100_RS01555 or WP_002871349.1.

Neomycin, kanamycin and gentamicin biosynthesis
- 2-Deoxy-scyllo-inosamine + NAD+ <=> 2-Deoxy-3-keto-scyllo-inosamine + H+ + NADH in the cytosol. 2-deoxy-scyllo-inosamine dehydrogenase, no gene assigned.
- 2-Deoxy-scyllo-inosamine + S-Adenosyl-L-methionine <=> 2-Deoxy-3-keto-scyllo-inosamine + 5-Deoxyadenosine + H+ + L-methionine in the cytosol. 2-deoxy-scyllo-inosamine dehydrogenase (SAM-dependent), no gene assigned.

Carbon fixation in photosynthetic organisms
- H2O + Sedoheptulose 1,7-bisphosphate => phosphate + Sedoheptulose 7-phosphate in the cytosol. Sedoheptulose 1,7-bisphosphate 1-phosphohydrolase, encoded by CJE100_RS02065.

Starch and sucrose metabolism
- 2 Sucrose <=> 1F-beta-D-Fructosylsucrose + D-glucose in the cytosol. Sucrose:sucrose 1F-beta-D-fructosyltransferase, encoded by CJE100_RS05940 or WP_002870661.1 or WP_002870634.1.

Isoquinoline alkaloid biosynthesis
- S-Adenosyl-L-methionine + Phospholipid olefinic fatty acid <=> S-Adenosyl-L-homocysteine + H+ + Phospholipid methylene fatty acid in the cytosol. S-Adenosyl-L-methionine:unsaturated-phospholipid methyltransferase, encoded by CJE100_RS05395.

Selenoamino acid metabolism
- ATP + H+ + selenate => Adenylylselenate + Diphosphate in the cytosol. Selenate Adenylyltransferase (EC 2.7.7.4), encoded by WP_002870494.1.
- ATP + H2O + Selenide => AMP + phosphate + Selenophosphate in the cytosol. Selenophosphate Synthase (EC 2.7.9.3), encoded by CJE100_RS04600.

Bile acid synthesis
- NAD+ + 5beta-cholestane-3alpha,7alpha,26-triol <=> H+ + NADH + 3alpha,7alpha-dihydroxy-5beta-cholestan-26-al in the cytosol. Alcohol Dehydrogenase Bile Acid Biosynthesis, encoded by WP_002870604.1 or CJE100_RS06290 or CJE100_RS02920.